D-arabinose degradation I in an organism or community that the file does not name
Subsystem of Oscillatoria-nigro-viridis (paromita98/RECONSTRUCTION-OF-GENOME-SCALE-METABOLIC-MODEL), a genome-scale metabolic model of an organism or community that the file does not name. It holds 3 reactions and 4 genes.

1. glycolaldehyde:NAD+ oxidoreductase, EC 1.2.1.21
   H2O + NAD + Glycolaldehyde ⇌ 2 H+ + NADH + Glycolate  (cytosol)
   Genes: NC_019729_1_153372_151996 or NC_019729_1_3263747_3262245 or NC_019729_1_976207_977715
   KEGG R01333; MetaNetX MNXR100060

2. L-Fuculose-1-phosphate lactaldehyde-lyase, EC 4.1.2.17
   L-Fuculose1-phosphate ⇌ Glycerone-phosphate + L-Lactaldehyde  (cytosol)
   Genes: NC_019729_1_4736478_4737215
   KEGG R02262; MetaNetX MNXR99470

3. (S)-lactaldehyde:NAD+ oxidoreductase, EC 1.2.1.21
   H2O + NAD + L-Lactaldehyde → 2 H+ + NADH + L-Lactate  (cytosol)
   Genes: NC_019729_1_153372_151996 or NC_019729_1_3263747_3262245 or NC_019729_1_976207_977715
   KEGG R01446; MetaNetX MNXR101018

Genes: NC_019729_1_153372_151996, NC_019729_1_3263747_3262245, NC_019729_1_976207_977715, NC_019729_1_4736478_4737215